Path2Models BMID000000141772: Reactions with no subsystem (part 3 of 6)
Organism: Escherichia coli O45:K1 (strain S88 / ExPEC)
898 reactions and 737 genes.

296. MNXR24120_i, EC 2.4.99.17
   2 H(+) + an epoxyqueuosine34 in tRNA + adenine + L-methionine zwitterion <-> a 7-aminomethyl-7-deazaguanosine34 in tRNA + S-adenosyl-L-methionine  (intracellular)
   Genes: MetaCyc_GJWP_393_MONOMER

297. MNXR63854_i, EC 2.4.2.29
   7-ammoniomethyl-7-deazaguanine + a guanine34 in tRNA <-> a 7-aminomethyl-7-deazaguanosine34 in tRNA + guanine  (intracellular)
   Genes: MetaCyc_GJWP_394_MONOMER

298. MNXR62085_i, EC 2.4.2.29
   H(+) + queuine + a guanine34 in tRNA <-> guanine + queuosine at position 34 of a tRNA  (intracellular)
   Genes: MetaCyc_GJWP_394_MONOMER

299. MNXR49556_i
   an epoxyqueuosine34 in tRNA <-> queuosine at position 34 of a tRNA  (intracellular)
   Genes: MetaCyc_GJWP_4717_MONOMER

300. MNXR24172_i, EC 3.2.2.1
   H2O + guanosine <-> aldehydo-D-ribose + guanine  (intracellular)

301. MNXR6175_i, EC 3.2.2.3
   H2O + uridine <-> uracil + aldehydo-D-ribose  (intracellular)
   Genes: MetaCyc_GJWP_677_MONOMER

302. MNXR20082_i, EC 3.2.2.7
   H2O + adenosine <-> adenine + aldehydo-D-ribose  (intracellular)
   Genes: MetaCyc_GJWP_30_MONOMER

303. MNXR24255_i
   beta-D-ribose <-> aldehydo-D-ribose  (intracellular)

304. MNXR62118_i, EC 2.7.1.15
   H(+) + ADP + D-ribose 5-phosphate <-> aldehydo-D-ribose + ATP  (intracellular)
   Genes: MetaCyc_GJWP_2065_MONOMER or MetaCyc_GJWP_4160_MONOMER

305. MNXR21687_i, EC 2.4.2.1
   5'-deoxy-5'-fluoroadenosine + phosphate <-> 5-fluoro-5-deoxy-D-ribose-1-phosphate + adenine  (intracellular)
   Genes: MetaCyc_GJWP_2590_MONOMER or MetaCyc_GJWP_5026_MONOMER

306. MNXR21688_i, EC 5.3.1.-
   5-fluoro-5-deoxy-D-ribose-1-phosphate <-> 5-fluoro-5-deoxy-d-ribulose-1-phosphate  (intracellular)

307. MNXR21689_i
   fluoroacetaldehyde + glycerone phosphate <-> 5-fluoro-5-deoxy-d-ribulose-1-phosphate  (intracellular)

308. MNXR21667_i, EC 2.4.2.1
   5'-chloro-5'-deoxyadenosine + phosphate <-> 5-chloro-5-deoxyribose 1-phosphate + adenine  (intracellular)
   Genes: MetaCyc_GJWP_2590_MONOMER or MetaCyc_GJWP_5026_MONOMER

309. ATP:3'-dephospho-CoA 5-triphosphoribosyltransferase (MNXR55961_i), EC 2.7.8.25
   adenine + 2'-(5''-triphosphoribosyl)-3'-dephospho-CoA <-> ATP + 3'-dephospho-CoA(2-)  (intracellular)
   Genes: MetaCyc_GJWP_647_MONOMER
   KEGG R09675

310. MNXR24137_i, EC 3.2.2.27
   uracil + an AP(apurinic or apyrimidinic) site created by glycosylic bond cleavage <-> a DNA with uracil  (intracellular)
   Genes: MetaCyc_GJWP_2746_MONOMER

311. MNXR57397_i, EC 2.1.1.187
   H(+) + N1-methylguanine745 in 23S rRNA + S-adenosyl-L-homocysteine <-> guanine745 in 23S rRNA + S-adenosyl-L-methionine  (intracellular)
   Genes: MetaCyc_GJWP_1872_MONOMER

312. MNXR49698_i, EC 2.1.1.-
   S-adenosyl-L-homocysteine + a methylated methyl acceptor <-> S-adenosyl-L-methionine + a demethylated methyl acceptor  (intracellular)

313. MNXR24277_i
   S-adenosyl-L-homocysteine + a methylated ribosomal protein L11 <-> S-adenosyl-L-methionine + a non-methylated ribosomal protein L11  (intracellular)
   Genes: MetaCyc_GJWP_3634_MONOMER

314. MNXR57392_i, EC 2.1.1.178
   H(+) + 5-methylcytosine1407 in 16S rRNA + S-adenosyl-L-homocysteine <-> cytosine1407 in 16S rRNA + S-adenosyl-L-methionine  (intracellular)
   Genes: MetaCyc_GJWP_1886_MONOMER

315. MNXR6043_i, EC 2.1.1.107
   S-adenosyl-L-homocysteine + precorrin-2(7-) <-> S-adenosyl-L-methionine + precorrin-1(8-)  (intracellular)
   Genes: MetaCyc_GJWP_3746_MONOMER or MetaCyc_GJWP_4210_MONOMER

316. S-adenosyl-L-methionine:uroporphyrinogen-III C-methyltransferase (MNXR5475_i), EC 2.1.1.107
   H(+) + S-adenosyl-L-homocysteine + precorrin-1(8-) <-> S-adenosyl-L-methionine + uroporphyrinogen III(8-)  (intracellular)
   Genes: MetaCyc_GJWP_3746_MONOMER or MetaCyc_GJWP_4210_MONOMER
   KEGG R07237

317. MNXR57386_i, EC 2.1.1.171
   H(+) + N2-methylguanine966 in 16S rRNA + S-adenosyl-L-homocysteine <-> guanine966 in 16S rRNA + S-adenosyl-L-methionine  (intracellular)
   Genes: MetaCyc_GJWP_3853_MONOMER or MetaCyc_GJWP_4956_MONOMER

318. MNXR5286_i, EC 2.1.1.107
   H(+) + 2 S-adenosyl-L-homocysteine + precorrin-2(7-) <-> 2 S-adenosyl-L-methionine + uroporphyrinogen III(8-)  (intracellular)
   Genes: MetaCyc_GJWP_3746_MONOMER or MetaCyc_GJWP_4210_MONOMER

319. MNXR64212_i, EC 2.1.1.35
   H(+) + S-adenosyl-L-homocysteine + a tRNA containing 5-methyluridine54 <-> S-adenosyl-L-methionine + a tRNA uridine54  (intracellular)
   Genes: MetaCyc_GJWP_4402_MONOMER

320. R02961 (MNXR19359_i), EC 2.1.1.72
   H(+) + DNA-6-Methyl-Amino-Purines + S-adenosyl-L-homocysteine <-> DNA-Adenines + S-adenosyl-L-methionine  (intracellular)
   Genes: MetaCyc_GJWP_2830_MONOMER or MetaCyc_GJWP_3637_MONOMER or MetaCyc_GJWP_3759_MONOMER or MetaCyc_GJWP_4931_MONOMER
   KEGG R02961

321. S-Adenosyl-L-methionine:unsaturated-phospholipid methyltransferase (cyclizing) (MNXR19362_i), EC 2.1.1.79
   H(+) + S-adenosyl-L-homocysteine + a phospholipid cyclopropane fatty acid <-> a phospholipid olefinic fatty acid + S-adenosyl-L-methionine  (intracellular)
   Genes: MetaCyc_GJWP_1708_MONOMER
   KEGG R03411

322. MNXR22837_i, EC 2.1.1.-
   H(+) + dihydrosterculate + S-adenosyl-L-homocysteine <-> S-adenosyl-L-methionine + oleate  (intracellular)
   Genes: MetaCyc_GJWP_1708_MONOMER

323. MNXR9219_i, EC 2.1.1.196
   2 H(+) + S-adenosyl-L-methionine + cobalt-precorrin-7 <-> CO(2) + S-adenosyl-L-homocysteine + cobalt-precorrin-8x  (intracellular)

324. MNXR37818_i
   cobalt-precorrin-8x <-> cobyrinate  (intracellular)

325. MNXR9218_i, EC 2.1.1.195
   2 H(+) + S-adenosyl-L-homocysteine + cobalt-precorrin-6A <-> S-adenosyl-L-methionine + cobalt-precorrin-5B  (intracellular)

326. MNXR9226_i, EC 3.7.1.12
   H2O + cobalt-precorrin-5A <-> H(+) + cobalt-precorrin-5B + acetaldehyde  (intracellular)

327. acetyl-CoA:acetoin O-acetyltransferase (MNXR9077_i), EC 2.3.1.190
   H(+) + NADH(2-) + acetyl-CoA(4-) + acetaldehyde <-> CoA + acetoin + NAD(+)  (intracellular)
   Genes: MetaCyc_GJWP_2276_MONOMER
   KEGG R09524

328. MNXR23934_i, EC 1.3.1.9
   H(+) + NADH(2-) + a trans-octadec-2-enoyl-[acp] <-> a stearoyl-[acp] + NAD(+)  (intracellular)
   Genes: MetaCyc_GJWP_1433_MONOMER

329. acyl-[acyl-carrier-protein]:NAD+ oxidoreductase (MNXR56671_i), EC 1.3.1.9
   H(+) + NADH(2-) + a trans-2-enoyl-[acyl-carrier protein] <-> NAD(+) + acyl-[acyl-carrier protein]  (intracellular)
   Genes: MetaCyc_GJWP_1433_MONOMER
   KEGG R01403

330. MNXR61508_i, EC 2.3.1.41
   CO(2) + a 3-oxoacyl-[acp] + holo-[acyl-carrier protein] <-> a malonyl-[acp] + acyl-[acyl-carrier protein]  (intracellular)
   Genes: MetaCyc_GJWP_1105_MONOMER or MetaCyc_GJWP_1109_MONOMER or MetaCyc_GJWP_2461_MONOMER

331. MNXR37316_i, EC 2.3.1.41
   a 3-oxo-cis-Δ9-hexadecenoyl-[acp] + CO(2) + holo-[acyl-carrier protein] <-> a cis-Δ7-tetradecenoyl-[acp] + a malonyl-[acp]  (intracellular)
   Genes: MetaCyc_GJWP_1105_MONOMER or MetaCyc_GJWP_1109_MONOMER or MetaCyc_GJWP_2461_MONOMER

332. MNXR20967_i, EC 1.3.1.10
   H(+) + a trans-Δ3-cis-Δ7-tetradecenoyl-[acp] + NADPH <-> a cis-Δ7-tetradecenoyl-[acp] + NADP(+)  (intracellular)
   Genes: MetaCyc_GJWP_1433_MONOMER

333. MNXR21510_i, EC 1.1.1.100
   H(+) + a 3-oxo-pimelyl-[acp] methyl ester + NADPH <-> a 3R-hydroxypimelyl-[acp] methyl ester + NADP(+)  (intracellular)
   Genes: MetaCyc_GJWP_1107_MONOMER or MetaCyc_GJWP_4763_MONOMER

334. MNXR21511_i, EC 4.2.1.59
   a 3R-hydroxypimelyl-[acp] methyl ester <-> an enoylpimelyl-[acp] methyl ester + H2O  (intracellular)
   Genes: MetaCyc_GJWP_191_MONOMER

335. MNXR21506_i, EC 1.1.1.100
   H(+) + a 3-oxo-glutaryl-[acp] methyl ester + NADPH <-> a 3R-hydroxyglutaryl-[acp] methyl ester + NADP(+)  (intracellular)
   Genes: MetaCyc_GJWP_1107_MONOMER or MetaCyc_GJWP_4763_MONOMER

336. MNXR21507_i, EC 4.2.1.59
   a 3R-hydroxyglutaryl-[acp] methyl ester <-> an enoylglutaryl-[acp] methyl ester + H2O  (intracellular)
   Genes: MetaCyc_GJWP_191_MONOMER

337. MNXR20969_i, EC 1.1.1.100
   H(+) + a 3-oxo-cis-Δ9-hexadecenoyl-[acp] + NADPH <-> a 3R-hydroxy cis Δ9-hexadecenoyl-[acp] + NADP(+)  (intracellular)
   Genes: MetaCyc_GJWP_1107_MONOMER or MetaCyc_GJWP_4763_MONOMER

338. MNXR20970_i, EC 4.2.1.59
   a 3R-hydroxy cis Δ9-hexadecenoyl-[acp] <-> a trans-Δ3-cis-Δ9-hexadecenoyl-[acp] + H2O  (intracellular)
   Genes: MetaCyc_GJWP_191_MONOMER

339. MNXR20971_i, EC 1.3.1.10
   H(+) + a trans-Δ3-cis-Δ9-hexadecenoyl-[acp] + NADPH <-> NADP(+) + a palmitoleoyl-[acp]  (intracellular)
   Genes: MetaCyc_GJWP_1433_MONOMER

340. MNXR20965_i, EC 1.1.1.100
   H(+) + a 3-oxo-cis-Δ7-tetradecenoyl-[acp] + NADPH <-> a 3R-hydroxy cis Δ7-tetradecenoyl-[acp] + NADP(+)  (intracellular)
   Genes: MetaCyc_GJWP_1107_MONOMER or MetaCyc_GJWP_4763_MONOMER

341. MNXR20966_i, EC 4.2.1.59
   a 3R-hydroxy cis Δ7-tetradecenoyl-[acp] <-> a trans-Δ3-cis-Δ7-tetradecenoyl-[acp] + H2O  (intracellular)
   Genes: MetaCyc_GJWP_191_MONOMER

342. MNXR19616_i, EC 1.1.1.100
   H(+) + NADPH + a 3-oxoacyl-[acp] <-> NADP(+) + a (3R)-3-hydroxyacyl-[acyl-carrier protein]  (intracellular)
   Genes: MetaCyc_GJWP_1107_MONOMER or MetaCyc_GJWP_4763_MONOMER

343. MNXR19611_i, EC 4.2.1.59
   H2O + a trans-2-enoyl-[acyl-carrier protein] <-> a (3R)-3-hydroxyacyl-[acyl-carrier protein]  (intracellular)
   Genes: MetaCyc_GJWP_976_MONOMER

344. protein-dithiol:NADP+ oxidoreductase (MNXR7442_i), EC 1.8.1.8
   H(+) + [protein]-disulfide + NADPH <-> [protein]-dithiol + NADP(+)  (intracellular)
   Genes: MetaCyc_GJWP_2749_MONOMER or MetaCyc_GJWP_4685_MONOMER
   KEGG R03914

345. MNXR22990_i, EC 1.3.1.34
   H(+) + NADPH + a trans-2,trans-4-dienoyl-CoA <-> a trans-2-enoyl-CoA + NADP(+)  (intracellular)
   Genes: MetaCyc_GJWP_3465_MONOMER

346. MNXR20333_i, EC 4.2.1.17, 4.2.1.74
   H2O + a trans-2-enoyl-CoA <-> a (3S)-3-hydroxyacyl-CoA  (intracellular)
   Genes: MetaCyc_GJWP_4499_MONOMER or MetaCyc_GJWP_4761_MONOMER

347. MNXR61444_i, EC 1.1.1.211, 1.1.1.35
   H(+) + NADH(2-) + 3-oxo-fatty acyl-CoA(4-) <-> a (3S)-3-hydroxyacyl-CoA + NAD(+)  (intracellular)
   Genes: MetaCyc_GJWP_2478_MONOMER or MetaCyc_GJWP_4277_MONOMER

348. MNXR20609_i, EC 5.1.2.3
   a (3R)-3-hydroxyacyl-CoA <-> a (3S)-3-hydroxyacyl-CoA  (intracellular)
   Genes: MetaCyc_GJWP_4277_MONOMER

349. MNXR22345_i, EC 1.1.1.35
   H(+) + NADH(2-) + 3-[(3aS,4S,5R,7aS)-5-hydroxy-7a-methyl-1-oxo-octahydro-1H-inden-4-yl]-3-oxopropanoyl-CoA <-> NAD(+) + 3-[(3aS,4S,5R,7aS)-5-hydroxy-7a-methyl-1-oxo-octahydro-1H-inden-4-yl]-3-hydroxypropanoyl-CoA  (intracellular)
   Genes: MetaCyc_GJWP_2478_MONOMER or MetaCyc_GJWP_4277_MONOMER

350. MNXR22344_i, EC 4.2.1.-
   H2O + (2E)-3-[(3aS,4S,5R,7aS)-5-hydroxy-7a-methyl-1-oxo-octahydro-1H-inden-4-yl]prop-2-enoyl-CoA <-> 3-[(3aS,4S,5R,7aS)-5-hydroxy-7a-methyl-1-oxo-octahydro-1H-inden-4-yl]-3-hydroxypropanoyl-CoA  (intracellular)

351. (R)-Propane-1,2-diol:NAD+ oxidoreductase (MNXR30684_i), EC 1.1.1.21, 1.1.1.77
   H(+) + NADH(2-) + (R)-lactaldehyde <-> NAD(+) + (R)-propane-1,2-diol  (intracellular)
   Genes: MetaCyc_GJWP_3052_MONOMER
   KEGG R03080

352. (S)-Propane-1,2-diol:NAD+ oxidoreductase (MNXR645_i), EC 1.1.1.77
   H(+) + NADH(2-) + (S)-lactaldehyde <-> (S)-propane-1,2-diol + NAD(+)  (intracellular)
   Genes: MetaCyc_GJWP_3052_MONOMER
   KEGG R02258

353. MNXR22320_i, EC 1.1.1.35
   H(+) + NADH(2-) + 3,24-dioxocholest-4-en-26-oyl-CoA <-> NAD(+) + 24-hydroxy-3-oxocholest-4-en-26-oyl-CoA  (intracellular)
   Genes: MetaCyc_GJWP_2478_MONOMER or MetaCyc_GJWP_4277_MONOMER

354. MNXR22319_i, EC 4.2.1.-
   H2O + 3-oxocholest-4,24-dien-26-oyl-CoA <-> 24-hydroxy-3-oxocholest-4-en-26-oyl-CoA  (intracellular)

355. MNXR62629_i, EC 1.1.1.35
   H(+) + NADH(2-) + 3-oxohexanoyl-CoA <-> (S)-3-hydroxyhexanoyl-CoA + NAD(+)  (intracellular)
   Genes: MetaCyc_GJWP_2478_MONOMER or MetaCyc_GJWP_4277_MONOMER

356. MNXR37190_i, EC 1.1.1.17
   H(+) + NADH(2-) + beta-D-fructofuranose 6-phosphate(2-) <-> NAD(+) + D-mannitol 1-phosphate  (intracellular)
   Genes: MetaCyc_GJWP_3999_MONOMER

357. MNXR62429_i, EC 1.1.1.35
   H(+) + NADH(2-) + acetoacetyl-CoA <-> (S)-3-hydroxybutanoyl-CoA(4-) + NAD(+)  (intracellular)
   Genes: MetaCyc_GJWP_2478_MONOMER or MetaCyc_GJWP_4277_MONOMER

358. MNXR21331_i, EC 1.1.1.35
   H(+) + NADH(2-) + 4-hydroxybenzoyl-acetyl-CoA <-> 3-(4-hydroxyphenyl)-3-hydroxy-propionyl-CoA + NAD(+)  (intracellular)
   Genes: MetaCyc_GJWP_2478_MONOMER or MetaCyc_GJWP_4277_MONOMER

359. MNXR21330_i, EC 4.2.1.17
   H2O + 4-coumaroyl-CoA <-> 3-(4-hydroxyphenyl)-3-hydroxy-propionyl-CoA  (intracellular)
   Genes: MetaCyc_GJWP_4499_MONOMER or MetaCyc_GJWP_4761_MONOMER

360. MNXR37719_i, EC 1.5.1.-
   5,6,7,8-tetrahydrobiopterin + NAD(+) <-> H(+) + NADH(2-) + 7,8-dihydrobiopterin  (intracellular)
   Genes: MetaCyc_GJWP_610_MONOMER

361. MNXR37718_i, EC 4.2.1.96
   4a-hydroxytetrahydrobiopterin <-> H2O + 7,8-dihydrobiopterin  (intracellular)

362. MNXR22309_i, EC 1.1.1.145
   H(+) + NADH(2-) + cholest-5-en-3-one <-> cholesterol + NAD(+)  (intracellular)

363. MNXR11020_i, EC 1.1.3.6
   cholesterol + dioxygen <-> hydrogen peroxide + cholest-5-en-3-one  (intracellular)

364. MNXR22310_i, EC 5.3.3.1
   cholest-4-en-3-one <-> cholest-5-en-3-one  (intracellular)

365. MNXR26379_i, EC 1.17.1.4
   2 H(+) + NADH(2-) + urate <-> 9H-xanthine + H2O + NAD(+)  (intracellular)
   Genes: MetaCyc_GJWP_3147_MONOMER

366. MNXR62331_i, EC 1.2.1.27
   H(+) + NADH(2-) + bicarbonate + propanoyl-CoA <-> CoA + H2O + NAD(+) + (S)-methylmalonate semialdehyde  (intracellular)
   Genes: MetaCyc_GJWP_315_MONOMER

367. MNXR62693_i, EC 1.2.1.-
   4 H(+) + NADH(2-) + 3-oxocholest-4-en-26-oate <-> 3-oxocholest-4-en-26-al + H2O + NAD(+)  (intracellular)

368. MNXR62694_i, EC 1.1.1.-
   H(+) + NADH(2-) + dioxygen + 3-oxocholest-4-en-26-ol <-> 3-oxocholest-4-en-26-al + 2 H2O + NAD(+)  (intracellular)

369. 3-methyl-2-oxobutanoate:NAD+ oxidoreductase (CoA-mehtylpropanoylating) (MNXR3956_i), EC 1.2.1.25
   CoA + 3-methyl-2-oxobutanoate + NAD(+) <-> NADH(2-) + CO(2) + isobutyryl-CoA  (intracellular)
   KEGG R01210

370. R03758 (MNXR731_i), EC 1.1.1.103
   2 H(+) + L-2-amino-3-oxobutanoate <-> ammonioacetone + CO(2)  (intracellular)
   KEGG R03758

371. MNXR62640_i, EC 2.5.1.3
   2 H(+) + 2-Methyl-4-amino-5-hydroxymethylpyrimidine diphosphate + 2-(2-carboxy-4-methylthiazol-5-yl)ethyl phosphate <-> diphosphate(3-) + CO(2) + thiamine(1+) monophosphate(2-)  (intracellular)
   Genes: MetaCyc_GJWP_4430_MONOMER

372. MNXR62057_i, EC 4.1.1.8
   H(+) + oxalyl-CoA(5-) <-> CO(2) + formyl-CoA  (intracellular)
   Genes: MetaCyc_GJWP_2557_MONOMER

373. MNXR61948_i, EC 3.1.2.10
   H2O + formyl-CoA <-> H(+) + CoA + formate  (intracellular)

374. MNXR37985_i
   H2O + 4-deoxy-4-formamido-α-L-arabinopyranosyl ditrans,octacis-undecaprenyl phosphate <-> 4-amino-4-deoxy-alpha-L-arabinopyranosyl ditrans,octacis-undecaprenyl phosphate + formate  (intracellular)

375. MNXR63857_i, EC 2.4.2.43
   2 4-amino-4-deoxy-alpha-L-arabinopyranosyl ditrans,octacis-undecaprenyl phosphate + Kdo2-lipid A(6-) <-> (beta-L-Ara4N)2-(KDO)2-lipid A(2-) + 2 ditrans,octacis-undecaprenyl phosphate  (intracellular)
   Genes: MetaCyc_GJWP_2398_MONOMER

376. MNXR36198_i, EC 2.7.8.13
   UDP-N-acetylmuramoyl-L-alanyl-gamma-D-glutamyl-L-lysyl-D-alanyl-D-alanine(3-) + ditrans,octacis-undecaprenyl phosphate <-> undecaprenyldiphosphonato-N-acetylmuramoyl-L-alanyl-D-gamma-glutamyl-L-lysyl-D-alanyl-D-alanine + UMP(2-)  (intracellular)
   Genes: MetaCyc_GJWP_93_MONOMER

377. MNXR64216_i, EC 3.6.1.45
   H2O + UDP-sugar <-> 2 H(+) + alpha-D-hexose 1-phosphate(2-) + UMP(2-)  (intracellular)
   Genes: MetaCyc_GJWP_471_MONOMER

378. MNXR63867_i, EC 2.7.8.30
   UDP + 4-deoxy-4-formamido-α-L-arabinopyranosyl ditrans,octacis-undecaprenyl phosphate <-> UDP-4-deoxy-4-formamido-beta-L-arabinose + ditrans,octacis-undecaprenyl phosphate  (intracellular)
   Genes: MetaCyc_GJWP_2395_MONOMER

379. glycinamide ribonucleotide transformylase (MNXR2552_i), EC 2.1.2.-
   H(+) + N(2)-formyl-N(1)-(5-phospho-D-ribosyl)glycinamide(2-) + ADP + phosphate <-> ATP + formate + N(1)-(5-phospho-D-ribosyl)glycinamide(1-)  (intracellular)
   Genes: MetaCyc_GJWP_1903_MONOMER
   KEGG R06974

380. MNXR63855_i, EC 2.8.3.16
   formate + oxalyl-CoA(5-) <-> oxalate(2-) + formyl-CoA  (intracellular)
   Genes: MetaCyc_GJWP_2558_MONOMER

381. MNXR22393_i
   3 H(+) + L-threonate + oxalate(2-) <-> hydrogen peroxide + dehydroascorbate (bicyclic form)  (intracellular)

382. MNXR22392_i
   H(+) + H2O + L-dehydroascorbate <-> dehydroascorbate (bicyclic form)  (intracellular)

383. MNXR22391_i
   H(+) + 2,3-diketogulonate <-> dehydroascorbate (bicyclic form)  (intracellular)

384. MNXR22397_i
   3 H(+) + cyclic-2,3-O-oxalyl-L-threonate <-> dehydroascorbate (bicyclic form)  (intracellular)

385. GTP 7,8-8,9-dihydrolase (MNXR2834_i), EC 3.5.4.16
   H2O + GTP <-> H(+) + formate + 7,8-dihydroneopterin 3'-triphosphate(4-)  (intracellular)
   Genes: MetaCyc_GJWP_2292_MONOMER
   KEGG R00424

386. Formyl-L-methionyl peptide amidohydrolase (MNXR7342_i), EC 3.5.1.88
   H2O + formyl-L-methionyl peptide <-> H(+) + formate + methionyl peptide  (intracellular)
   Genes: MetaCyc_GJWP_3662_MONOMER
   KEGG R05635

387. formate:acceptor oxidoreductase (MNXR57340_i), EC 1.1.99.33
   H(+) + formate + an oxidized electron acceptor <-> CO(2) + AH2  (intracellular)
   Genes: MetaCyc_GJWP_4322_MONOMER
   KEGG R09481

388. ammonia:acceptor oxidoreductase (MNXR56715_i), EC 1.7.99.1
   AH2 + hydroxylamine <-> NH4(+) + H2O + an oxidized electron acceptor  (intracellular)
   Genes: MetaCyc_GJWP_897_MONOMER
   KEGG R00284

389. MNXR62003_i, EC 1.1.99.13
   AH2 + 3'-ketolactose <-> an oxidized electron acceptor + alpha-lactose  (intracellular)

390. MNXR62005_i, EC 2.7.1.69
   3'-phospho-L-histidine + alpha-lactose <-> lactose 6-phosphate + a [protein]-L-histidine  (intracellular)
   Genes: MetaCyc_GJWP_702_MONOMER or MetaCyc_GJWP_1115_MONOMER or MetaCyc_GJWP_1613_MONOMER or MetaCyc_GJWP_1614_MONOMER or MetaCyc_GJWP_1667_MONOMER or MetaCyc_GJWP_1787_MONOMER or MetaCyc_GJWP_1788_MONOMER or MetaCyc_GJWP_1789_MONOMER or MetaCyc_GJWP_1866_MONOMER or MetaCyc_GJWP_2231_MONOMER or MetaCyc_GJWP_2232_MONOMER or MetaCyc_GJWP_2309_MONOMER or MetaCyc_GJWP_2601_MONOMER or MetaCyc_GJWP_2954_MONOMER or MetaCyc_GJWP_2955_MONOMER or MetaCyc_GJWP_2967_MONOMER or MetaCyc_GJWP_3203_MONOMER or MetaCyc_GJWP_3507_MONOMER or MetaCyc_GJWP_3510_MONOMER or MetaCyc_GJWP_3514_MONOMER or MetaCyc_GJWP_3515_MONOMER or MetaCyc_GJWP_3516_MONOMER or MetaCyc_GJWP_3577_MONOMER or MetaCyc_GJWP_3998_MONOMER or MetaCyc_GJWP_4130_MONOMER or MetaCyc_GJWP_4385_MONOMER or MetaCyc_GJWP_4745_MONOMER or MetaCyc_GJWP_4746_MONOMER

391. MNXR61950_i, EC 2.7.1.69
   H2O + a [protein]-L-histidine + D-fructofuranose 1-phosphate(2-) <-> keto-D-fructose + 3'-phospho-L-histidine  (intracellular)
   Genes: MetaCyc_GJWP_702_MONOMER or MetaCyc_GJWP_1115_MONOMER or MetaCyc_GJWP_1613_MONOMER or MetaCyc_GJWP_1614_MONOMER or MetaCyc_GJWP_1667_MONOMER or MetaCyc_GJWP_1787_MONOMER or MetaCyc_GJWP_1788_MONOMER or MetaCyc_GJWP_1789_MONOMER or MetaCyc_GJWP_1866_MONOMER or MetaCyc_GJWP_2231_MONOMER or MetaCyc_GJWP_2232_MONOMER or MetaCyc_GJWP_2309_MONOMER or MetaCyc_GJWP_2601_MONOMER or MetaCyc_GJWP_2954_MONOMER or MetaCyc_GJWP_2955_MONOMER or MetaCyc_GJWP_2967_MONOMER or MetaCyc_GJWP_3203_MONOMER or MetaCyc_GJWP_3507_MONOMER or MetaCyc_GJWP_3510_MONOMER or MetaCyc_GJWP_3514_MONOMER or MetaCyc_GJWP_3515_MONOMER or MetaCyc_GJWP_3516_MONOMER or MetaCyc_GJWP_3577_MONOMER or MetaCyc_GJWP_3998_MONOMER or MetaCyc_GJWP_4130_MONOMER or MetaCyc_GJWP_4385_MONOMER or MetaCyc_GJWP_4745_MONOMER or MetaCyc_GJWP_4746_MONOMER

392. MNXR61962_i, EC 5.3.1.5
   D-glucopyranose <-> keto-D-fructose  (intracellular)
   Genes: MetaCyc_GJWP_3969_MONOMER

393. MNXR61610_i, EC 2.7.1.69
   sucrose + 3'-phospho-L-histidine <-> a [protein]-L-histidine + sugar phosphate  (intracellular)
   Genes: MetaCyc_GJWP_702_MONOMER or MetaCyc_GJWP_1115_MONOMER or MetaCyc_GJWP_1613_MONOMER or MetaCyc_GJWP_1614_MONOMER or MetaCyc_GJWP_1667_MONOMER or MetaCyc_GJWP_1787_MONOMER or MetaCyc_GJWP_1788_MONOMER or MetaCyc_GJWP_1789_MONOMER or MetaCyc_GJWP_1866_MONOMER or MetaCyc_GJWP_2231_MONOMER or MetaCyc_GJWP_2232_MONOMER or MetaCyc_GJWP_2309_MONOMER or MetaCyc_GJWP_2601_MONOMER or MetaCyc_GJWP_2954_MONOMER or MetaCyc_GJWP_2955_MONOMER or MetaCyc_GJWP_2967_MONOMER or MetaCyc_GJWP_3203_MONOMER or MetaCyc_GJWP_3507_MONOMER or MetaCyc_GJWP_3510_MONOMER or MetaCyc_GJWP_3514_MONOMER or MetaCyc_GJWP_3515_MONOMER or MetaCyc_GJWP_3516_MONOMER or MetaCyc_GJWP_3577_MONOMER or MetaCyc_GJWP_3998_MONOMER or MetaCyc_GJWP_4130_MONOMER or MetaCyc_GJWP_4385_MONOMER or MetaCyc_GJWP_4745_MONOMER or MetaCyc_GJWP_4746_MONOMER

394. MNXR61613_i, EC 2.7.3.9
   pyruvate + 3'-phospho-L-histidine <-> a [protein]-L-histidine + phosphoenolpyruvate  (intracellular)
   Genes: MetaCyc_GJWP_2600_MONOMER or MetaCyc_GJWP_3111_MONOMER or MetaCyc_GJWP_4380_MONOMER

395. MNXR19579_i, EC 2.7.13.3
   H(+) + a protein N-phospho-L-histidine + ADP <-> ATP + a [protein]-L-histidine  (intracellular)
   Genes: MetaCyc_GJWP_3268_MONOMER

396. MNXR62044_i, EC 2.5.1.56
   H2O + N-acetyl-alpha-D-mannosamine + phosphoenolpyruvate <-> phosphate + N-acetylneuraminate  (intracellular)
   Genes: MetaCyc_GJWP_3317_MONOMER

397. MNXR63849_i, EC 2.7.7.43
   H(+) + diphosphate(3-) + CMP-N-acetyl-beta-neuraminate <-> CTP(3-) + N-acetylneuraminate  (intracellular)
   Genes: MetaCyc_GJWP_3316_MONOMER

398. MNXR61854_i, EC 4.1.3.3
   pyruvate + N-acetyl-alpha-D-mannosamine <-> N-acetylneuraminate  (intracellular)
   Genes: MetaCyc_GJWP_3592_MONOMER

399. MNXR24844_i, EC 2.7.7.72
   ATP + a tRNA precursor + 2 CTP(3-) <-> 3 diphosphate(3-) + a tRNA containing a 3' CCA end  (intracellular)
   Genes: MetaCyc_GJWP_3440_MONOMER

400. MNXR61858_i, EC 6.2.1.3
   diphosphate(3-) + AMP + a 2,3,4-saturated fatty acyl CoA <-> CoA + ATP + a 2,3,4-saturated fatty acid  (intracellular)
   Genes: MetaCyc_GJWP_1854_MONOMER

401. MNXR64197_i, EC 3.1.2.2
   H2O + a 2,3,4-saturated fatty acyl CoA <-> H(+) + CoA + a 2,3,4-saturated fatty acid  (intracellular)

402. GTP:GTP guanylyltransferase (MNXR8828_i), EC 2.7.7.65
   2 diphosphate(3-) + c-di-GMP(2-) <-> 2 GTP  (intracellular)
   Genes: MetaCyc_GJWP_374_MONOMER or MetaCyc_GJWP_856_MONOMER or MetaCyc_GJWP_1043_MONOMER or MetaCyc_GJWP_1579_MONOMER or MetaCyc_GJWP_1836_MONOMER or MetaCyc_GJWP_1846_MONOMER or MetaCyc_GJWP_2009_MONOMER or MetaCyc_GJWP_2578_MONOMER
   KEGG R08057

403. MNXR14612_i, EC 2.7.7.48, 2.7.7.6
   diphosphate(3-) + RNA <-> RNA + ribonucleoside triphosphate  (intracellular)
   Genes: MetaCyc_GJWP_3671_MONOMER or MetaCyc_GJWP_4049_MONOMER or MetaCyc_GJWP_4424_MONOMER or MetaCyc_GJWP_4425_MONOMER

404. MNXR17217_i, EC 2.7.7.56, 2.7.7.8
   RNA + ribonucleoside diphosphate <-> RNA + phosphate  (intracellular)
   Genes: MetaCyc_GJWP_4043_MONOMER or MetaCyc_GJWP_3536_MONOMER

405. MNXR61660_i, EC 3.1.27.1, 3.1.27.5
   RNA + H2O <-> a 3' phosphooligonucleotide + nucleoside 3'-phosphate  (intracellular)
   Genes: MetaCyc_GJWP_1699_MONOMER or MetaCyc_GJWP_2410_MONOMER or MetaCyc_GJWP_3612_MONOMER

406. MNXR61669_i, EC 3.1.31.1
   H2O + polynucleotide <-> a 3' phosphooligonucleotide + nucleoside 3'-phosphate  (intracellular)
   Genes: MetaCyc_GJWP_5137_MONOMER

407. Nucleoside-2',3'-cyclic-phosphate 3'-nucleotidohydrolase (MNXR56468_i), EC 3.1.4.16
   H2O + a nucleoside 2',3'-cyclic phosphate <-> H(+) + nucleoside 3'-phosphate  (intracellular)
   Genes: MetaCyc_GJWP_4772_MONOMER
   KEGG R03423

408. ATP:nucleoside-diphosphate phosphotransferase (MNXR8314_i), EC 2.7.4.6
   H(+) + ATP + ribonucleoside diphosphate <-> ribonucleoside triphosphate + ADP  (intracellular)
   Genes: MetaCyc_GJWP_2684_MONOMER
   KEGG R00331

409. 2'-Deoxyribonucleoside triphosphate:oxydized-thioredoxin 2'-oxidoreductase (MNXR7456_i), EC 1.17.4.2
   thioredoxin + ribonucleoside triphosphate <-> thioredoxin disulfide + H2O + 2'-deoxyribonucleoside triphosphate  (intracellular)
   Genes: MetaCyc_GJWP_4792_MONOMER
   KEGG R04315

410. Deoxynucleoside triphosphate:DNA deoxynucleotidyltransferase (MNXR59141_i), EC 2.7.7.31, 2.7.7.49, 2.7.7.7
   2'-deoxyribonucleoside triphosphate + DNA <-> diphosphate(3-) + DNA  (intracellular)
   Genes: MetaCyc_GJWP_63_MONOMER or MetaCyc_GJWP_195_MONOMER or MetaCyc_GJWP_227_MONOMER or MetaCyc_GJWP_264_MONOMER or MetaCyc_GJWP_461_MONOMER or MetaCyc_GJWP_673_MONOMER or MetaCyc_GJWP_1113_MONOMER or MetaCyc_GJWP_1896_MONOMER or MetaCyc_GJWP_4109_MONOMER or MetaCyc_GJWP_4294_MONOMER or MetaCyc_GJWP_4811_MONOMER or MetaCyc_GJWP_4957_MONOMER
   KEGG R00379

411. MNXR36914_i, EC 3.2.2.23
   DNA + 2,6-diamino-5-formamido-4-hydroxypyrimidine <-> a DNA containing ring-opened 7-methylguanine + H2O  (intracellular)
   Genes: MetaCyc_GJWP_4035_MONOMER

412. MNXR61634_i, EC 3.1.11.1
   H2O + DNA <-> DNA + a nucleoside monophosphate  (intracellular)
   Genes: MetaCyc_GJWP_2102_MONOMER

413. MNXR61637_i, EC 3.1.11.6
   H2O + single-stranded DNA <-> a single-stranded oligodeoxyribonucleotide + a nucleoside monophosphate  (intracellular)
   Genes: MetaCyc_GJWP_410_MONOMER or MetaCyc_GJWP_2670_MONOMER

414. MNXR36848_i, EC 3.1.13.1
   a nucleoside monophosphate <-> RNase II degradation substrate mRNA  (intracellular)
   Genes: MetaCyc_GJWP_1699_MONOMER or MetaCyc_GJWP_2410_MONOMER or MetaCyc_GJWP_3612_MONOMER or MetaCyc_GJWP_1431_MONOMER

415. MNXR38004_i, EC 3.1.13.1
   a nucleoside monophosphate <-> mutated tRNA  (intracellular)
   Genes: MetaCyc_GJWP_1431_MONOMER

416. MNXR37998_i, EC 3.1.13.1
   a tRNA precursor with a 5' extension and a long 3' trailer <-> a tRNA precursor with a 5' extension and a short 3' extension + a nucleoside monophosphate  (intracellular)
   Genes: MetaCyc_GJWP_1699_MONOMER or MetaCyc_GJWP_2410_MONOMER or MetaCyc_GJWP_3612_MONOMER or MetaCyc_GJWP_1431_MONOMER

417. MNXR37999_i, EC 2.7.7.56
   ribonucleoside diphosphate + a tRNA precursor with a 5' extension <-> a tRNA precursor with a 5' extension and a short 3' extension + phosphate  (intracellular)
   Genes: MetaCyc_GJWP_4043_MONOMER

418. MNXR38001_i, EC 3.1.13.5
   a tRNA precursor with a 5' extension and a short 3' extension <-> a tRNA precursor with a 5' extension + a nucleoside monophosphate  (intracellular)
   Genes: MetaCyc_GJWP_1699_MONOMER

419. MNXR37944_i, EC 3.1.13.1
   a tRNA precursor with a 5' extension and a long 3' trailer <-> a tRNA precursor with a 5' extension + a nucleoside monophosphate  (intracellular)
   Genes: MetaCyc_GJWP_1431_MONOMER

420. MNXR24308_i, EC 3.1.26.5
   a tRNA precursor with a 5' extension <-> a single-stranded RNA + an uncharged tRNA  (intracellular)
   Genes: MetaCyc_GJWP_1699_MONOMER or MetaCyc_GJWP_2410_MONOMER or MetaCyc_GJWP_3612_MONOMER or MetaCyc_GJWP_4112_MONOMER

421. MNXR61664_i, EC 3.1.26.-, 3.1.27.6
   messenger RNA <-> 2 a single-stranded RNA  (intracellular)
   Genes: MetaCyc_GJWP_645_MONOMER

422. MNXR63952_i, EC 3.1.27.6
   rRNA <-> 2 a single-stranded RNA  (intracellular)
   Genes: MetaCyc_GJWP_645_MONOMER

423. MNXR24326_i, EC 3.1.27.6
   23S rRNA <-> 2 a single-stranded RNA  (intracellular)
   Genes: MetaCyc_GJWP_645_MONOMER

424. MNXR24323_i, EC 3.1.26.12
   RNase G degradation substrate mRNA <-> 2 a single-stranded RNA  (intracellular)
   Genes: MetaCyc_GJWP_1699_MONOMER or MetaCyc_GJWP_2410_MONOMER or MetaCyc_GJWP_3612_MONOMER

425. MNXR24322_i, EC 3.1.26.12
   5S rRNA + 2 a single-stranded RNA <-> 9S rRNA  (intracellular)
   Genes: MetaCyc_GJWP_1699_MONOMER or MetaCyc_GJWP_2410_MONOMER or MetaCyc_GJWP_3612_MONOMER

426. MNXR24321_i, EC 3.1.26.12
   RNase E mRNA processing substrate <-> RNase E processing product mRNA + a single-stranded RNA  (intracellular)
   Genes: MetaCyc_GJWP_1699_MONOMER or MetaCyc_GJWP_2410_MONOMER or MetaCyc_GJWP_3612_MONOMER

427. MNXR19661_i, EC 3.1.26.12
   RNase E degradation substrate mRNA <-> a single-stranded RNA  (intracellular)
   Genes: MetaCyc_GJWP_1097_MONOMER or MetaCyc_GJWP_1699_MONOMER or MetaCyc_GJWP_2410_MONOMER or MetaCyc_GJWP_3612_MONOMER

428. MNXR19663_i, EC 3.1.26.3
   RNase III mRNA processing substrate <-> RNase III processing product mRNA + 2 a single-stranded RNA  (intracellular)
   Genes: MetaCyc_GJWP_1699_MONOMER or MetaCyc_GJWP_2410_MONOMER or MetaCyc_GJWP_3612_MONOMER or MetaCyc_GJWP_1853_MONOMER or MetaCyc_GJWP_2733_MONOMER

429. MNXR19665_i, EC 3.1.26.5
   a tRNA precursor with a 5' extension and a short 3' extension <-> a single-stranded RNA + a tRNA precursor with a short 3' extension  (intracellular)
   Genes: MetaCyc_GJWP_1699_MONOMER or MetaCyc_GJWP_2410_MONOMER or MetaCyc_GJWP_3612_MONOMER or MetaCyc_GJWP_4112_MONOMER

430. MNXR38000_i, EC 2.7.7.56
   ribonucleoside diphosphate + an uncharged tRNA <-> a tRNA precursor with a short 3' extension + phosphate  (intracellular)
   Genes: MetaCyc_GJWP_4043_MONOMER

431. MNXR38002_i, EC 3.1.13.5
   a tRNA precursor with a short 3' extension <-> an uncharged tRNA + a nucleoside monophosphate  (intracellular)
   Genes: MetaCyc_GJWP_1699_MONOMER

432. 3',5'-Cyclic-nucleotide 5'-nucleotidohydrolase (MNXR35830_i), EC 3.1.4.17
   H(+) + a nucleoside monophosphate <-> a nucleoside 3',5'-cyclic phosphate + H2O  (intracellular)
   Genes: MetaCyc_GJWP_3411_MONOMER
   KEGG R03259

433. MNXR61655_i, EC 3.1.26.4
   H2O + a RNA-DNA hybrid <-> DNA + a nucleoside monophosphate  (intracellular)
   Genes: MetaCyc_GJWP_194_MONOMER or MetaCyc_GJWP_226_MONOMER

434. MNXR36846_i, EC 3.1.11.2
   DNA <-> DNA + a nucleoside monophosphate  (intracellular)
   Genes: MetaCyc_GJWP_1800_MONOMER

435. MNXR61639_i, EC 3.1.13.3
   H2O + oligonucleotide <-> a nucleoside monophosphate  (intracellular)
   Genes: MetaCyc_GJWP_4713_MONOMER

436. 5'-ribonucleotide phosphohydrolase (MNXR36394_i), EC 3.1.3.31, 3.1.3.5
   H2O + a nucleoside monophosphate <-> ribonucleoside + phosphate  (intracellular)
   Genes: MetaCyc_GJWP_698_MONOMER or MetaCyc_GJWP_4370_MONOMER or MetaCyc_GJWP_4371_MONOMER or MetaCyc_GJWP_4373_MONOMER
   KEGG R07297

437. Nucleotide phosphohydrolase (MNXR48454_i), EC 3.1.3.31
   H2O + a nucleotide <-> ribonucleoside + phosphate  (intracellular)
   Genes: MetaCyc_GJWP_4959_MONOMER
   KEGG R01572